jasmonic acid biosynthesis in an organism or community that the file does not name
Subsystem of C_symbiosum (DriesClose/Validation-PaRMMoSaHN), a genome-scale metabolic model of an organism or community that the file does not name. It holds 19 reactions and 3 genes.

1. Succinyl-CoA:acetyl-CoA C-acyltransferase (rxn00598_c0), EC 2.3.1.9, 2.3.1.16
   CoA + 3-Oxoadipyl-CoA → Acetyl-CoA + Succinyl-CoA  (cytosol)
   Genes: NOEMGP_10645 or NOEMGP_14215 or NOEMGP_15040

2. acetyl-CoA:propanoyl-CoA 2-C-acetyltransferase (rxn00676_c0), EC 2.3.1.9, 2.3.1.16
   Acetyl-CoA + Propionyl-CoA ⇌ CoA + 2-Methylacetoacetyl-CoA  (cytosol)
   Genes: NOEMGP_10645 or NOEMGP_14215 or NOEMGP_15040

3. butanoyl-CoA:acetyl-CoA C-butanoyltransferase (rxn00874_c0), EC 2.3.1.9, 2.3.1.16
   Acetyl-CoA + Butyryl-CoA ⇌ CoA + 3-Oxohexanoyl-CoA  (cytosol)
   Genes: NOEMGP_10645 or NOEMGP_14215 or NOEMGP_15040

4. Octanoyl-CoA:acetyl-CoA C-acyltransferase (rxn02680_c0), EC 2.3.1.9, 2.3.1.16
   Acetyl-CoA + Octanoyl-CoA ⇌ CoA + 3-Oxodecanoyl-CoA  (cytosol)
   Genes: NOEMGP_10645 or NOEMGP_14215 or NOEMGP_15040

5. myristoyl-CoA:acetylCoA C-myristoyltransferase (rxn02804_c0), EC 2.3.1.9, 2.3.1.16
   Acetyl-CoA + Myristoyl-CoA ⇌ CoA + 3-Oxopalmitoyl-CoA  (cytosol)
   Genes: NOEMGP_10645 or NOEMGP_14215 or NOEMGP_15040

6. Decanoyl-CoA:acetyl-CoA C-acyltransferase (rxn03243_c0), EC 2.3.1.9, 2.3.1.16
   Acetyl-CoA + Decanoyl-CoA ⇌ CoA + 3-Oxododecanoyl-CoA  (cytosol)
   Genes: NOEMGP_10645 or NOEMGP_14215 or NOEMGP_15040

7. Hexanoyl-CoA:acetyl-CoA C-acyltransferase (rxn03248_c0), EC 2.3.1.9, 2.3.1.16
   Acetyl-CoA + Hexanoyl-CoA ⇌ CoA + 3-Oxooctanoyl-CoA  (cytosol)
   Genes: NOEMGP_10645 or NOEMGP_14215 or NOEMGP_15040

8. rxn03796 (rxn03796_c0), EC 2.3.1.9, 2.3.1.16
   CoA + Benzoyl acetyl-CoA ⇌ H+ + Acetyl-CoA + Benzoyl-CoA  (cytosol)
   Genes: NOEMGP_10645 or NOEMGP_14215 or NOEMGP_15040

9. Acyl-CoA:acetyl-CoA C-acyltransferase (rxn05831_c0), EC 2.3.1.9, 2.3.1.16
   Acetyl-CoA + Acyl-CoA ⇌ CoA + 3-Oxoacyl-CoA  (cytosol)
   Genes: NOEMGP_10645 or NOEMGP_14215 or NOEMGP_15040

10. Lauroyl-CoA:acetyl-CoA C-acyltransferase (rxn06510_c0), EC 2.3.1.9, 2.3.1.16
   Acetyl-CoA + Lauroyl-CoA ⇌ CoA + 3-Oxotetradecanoyl-CoA  (cytosol)
   Genes: NOEMGP_10645 or NOEMGP_14215 or NOEMGP_15040

11. rxn07681 (rxn07681_c0), EC 2.3.1.9, 2.3.1.16
   Acetyl-CoA + OPC6-CoA ⇌ CoA + 3-Oxo-OPC8-CoA  (cytosol)
   Genes: NOEMGP_10645 or NOEMGP_14215 or NOEMGP_15040

12. rxn07685 (rxn07685_c0), EC 2.3.1.9, 2.3.1.16
   Acetyl-CoA + OPC4-CoA ⇌ CoA + 3-Oxo-OPC6-CoA  (cytosol)
   Genes: NOEMGP_10645 or NOEMGP_14215 or NOEMGP_15040

13. rxn07689 (rxn07689_c0), EC 2.3.1.9, 2.3.1.16
   Acetyl-CoA + (+)-7-Isojasmonic acid CoA ⇌ CoA + 3-Oxo-OPC4-CoA  (cytosol)
   Genes: NOEMGP_10645 or NOEMGP_14215 or NOEMGP_15040

14. rxn07727 (rxn07727_c0), EC 2.3.1.9, 2.3.1.16
   Acetyl-CoA + (4Z,7Z,10Z,13Z,16Z,19Z)-Docosahexaenoyl-CoA ⇌ CoA + (6Z,9Z,12Z,15Z,18Z,21Z)-3-Oxotetracosahexa-6,9,12,15,18,21-enoyl-CoA  (cytosol)
   Genes: NOEMGP_10645 or NOEMGP_14215 or NOEMGP_15040

15. rxn07743 (rxn07743_c0), EC 2.3.1.9, 2.3.1.16
   Acetyl-CoA + (4Z,7Z,10Z,13Z,16Z)-Docosapentaenoyl-CoA ⇌ CoA + (6Z,9Z,12Z,15Z,18Z)-3-Oxotetracosapenta-6,9,12,15,18-enoyl-CoA  (cytosol)
   Genes: NOEMGP_10645 or NOEMGP_14215 or NOEMGP_15040

16. 7-methyl-3-oxo-6-octenoyl-CoA:acetyl-CoA C-acyltransferase (rxn07880_c0), EC 2.3.1.9, 2.3.1.16
   CoA + 7-Methyl-3-oxo-6-octenoyl-CoA ⇌ Acetyl-CoA + 5-Methylhex-4-enoyl-CoA  (cytosol)
   Genes: NOEMGP_10645 or NOEMGP_14215 or NOEMGP_15040

17. 3-methylcrotonyl-CoA:acetyl-CoA C-acyltransferase (rxn07884_c0), EC 2.3.1.9, 2.3.1.16
   CoA + 5-Methyl-3-oxo-4-hexenoyl-CoA ⇌ H+ + Acetyl-CoA + Dimethylacryloyl-CoA  (cytosol)
   Genes: NOEMGP_10645 or NOEMGP_14215 or NOEMGP_15040

18. acetyl-CoA C-acyltransferase, putative / 3-ketoacyl-CoA thiolase, putative (rxn03288_c0), EC 2.3.1.9, 2.3.1.16
   CoA + 3alpha,7alpha-Dihydroxy-5beta-24-oxocholestanoyl-CoA → Propionyl-CoA + Chenodeoxyglycocholoyl-CoA  (cytosol)
   Genes: NOEMGP_10645 or NOEMGP_14215 or NOEMGP_15040

19. 3-ketoacyl-CoA thiolase (rxn08767_c0), EC 2.3.1.9, 2.3.1.16
   CoA + 3-Oxostearoyl-CoA → H+ + Acetyl-CoA + Palmitoyl-CoA  (cytosol)
   Genes: NOEMGP_10645 or NOEMGP_14215 or NOEMGP_15040